BH (cumbof/muODE): folate polyglutamylation
Organism: an organism or community that the file does not name
7 reactions and 8 genes.

1. 7,8-dihydropteroate:L-glutamate ligase (ADP-forming) (rxn01603_c0), EC 6.3.2.12
   ATP + L-Glutamate + Dihydropteroate → Phosphate + H+ + ADP + Dihydrofolate  (cytosol)
   Genes: CP136423_1_1298 or CP136423_1_2609

2. Tetrahydrofolate:L-glutamate gamma-ligase (ADP-forming) (rxn00689_c0), EC 6.3.2.17
   ATP + L-Glutamate + Tetrahydrofolate → Phosphate + H+ + ADP + THF-L-glutamate  (cytosol)
   Genes: CP136423_1_1298 or CP136423_1_2609

3. Formate:tetrahydrofolate ligase (ADP-forming) (rxn00690_c0), EC 6.3.4.3
   ATP + Formate + Tetrahydrofolate → Phosphate + ADP + 10-Formyltetrahydrofolate  (cytosol)
   Genes: CP136423_1_1514 or CP136423_1_2941

4. 10-Formyltetrahydrofolate:L-glutamate ligase (ADP-forming) (rxn01210_c0), EC 6.3.2.12
   ATP + L-Glutamate + 10-Formyltetrahydrofolate → Phosphate + H+ + ADP + 10-Formyl-THF-L-glutamate  (cytosol)
   Genes: CP136423_1_1298 or CP136423_1_2609

5. 10-Formyltetrahydrofolyl L-glutamate:L-glutamate gamma-ligase (ADP-forming) (rxn06882_c0), EC 6.3.2.17
   ATP + L-Glutamate + 10-Formyl-THF-L-glutamate → Phosphate + H+ + ADP + 10-Formyl-THF-polyglutamate  (cytosol)
   Genes: CP136423_1_1298 or CP136423_1_2609

6. 5,10-Methylenetetrahydrofolate:glycine hydroxymethyltransferase (rxn00692_c0), EC 2.1.2.1
   H2O + Glycine + 5-10-Methylenetetrahydrofolate ⇌ L-Serine + Tetrahydrofolate  (cytosol)
   Genes: CP136423_1_3047 or CP136423_1_74 or CP136423_1_867 or CP136423_1_965

7. 5,10-methylenetetrahydromethanopterin:glycine hydroxymethyltransferase (rxn15964_c0), EC 2.1.2.1
   L-Serine + H4MPT → H2O + Glycine + 5,10-Methylenetetrahydromethanopterin  (cytosol)
   Genes: CP136423_1_3047 or CP136423_1_74 or CP136423_1_867 or CP136423_1_965 Closed in the default model.

Genes: CP136423_1_1298, CP136423_1_2609, CP136423_1_1514, CP136423_1_2941, CP136423_1_3047, CP136423_1_74, CP136423_1_867, CP136423_1_965